AGORA 1.03 Enterococcus caccae ATCC BAA-1240: Glycerophospholipid metabolism (part 2 of 2)
Organism: Enterococcus caccae ATCC BAA-1240
177 reactions and 23 genes.

reaction | equation | compartment | EC | gene rule | PMID
AIHDUDPMG: anteisoheptadecanoyl-UDP-glucosyltransferase (monoglucosyl) | 1,2-Dianteisoheptadecanoyl-sn-glycerol + UDPglucose <=> proton + Monoglucosyl-1,2 dianteisoheptadecanoylglycerol + UDP | cytosol | - | unknown gene | -
AIHDUPDG: anteisoheptadecanoyl-UDP-glucosyltransferase (diglucosyl) | Monoglucosyl-1,2 dianteisoheptadecanoylglycerol + UDPglucose <=> Diglucosyl-1,2 dianteisoheptadecanoylglycerol + proton + UDP | cytosol | - | unknown gene | -
IAHDGK: anteisoheptadecanoyl-Diacylglycerol kinase | 1,2-Dianteisoheptadecanoyl-sn-glycerol + ATP => ADP + proton + 1,2-dianteisoheptadecanoyl-sn-glycerol 3-phosphate (14-methyl-hexadecanoyl, anteiso-C17) | cytosol | - | g.30368.CDS.362 | -
G3PATI14: isotetradecanoyl-glycerol-3-phosphate O-acyltransferase | Glycerol 3-phosphate + proton + fa1coa,Iso-C14:0 CoA Isotetradecanoyl-CoA => 1-isotetradecanoyl-sn-glycerol 3-phosphate (12-methyl-tridecanoyl, iso-C14) + Coenzyme A | cytosol | - | g.30368.CDS.2125 and g.30368.CDS.262 | -
ACOAAGPATI14: isotetradecanoyl-1-acylglycerol-3-phosphate O-acyltransferase | 1-isotetradecanoyl-sn-glycerol 3-phosphate (12-methyl-tridecanoyl, iso-C14) + fa1coa,Iso-C14:0 CoA Isotetradecanoyl-CoA => Coenzyme A + proton + 1,2-diisotetradecanoyl-sn-glycerol 3-phosphate (12-methyl-tridecanoyl, iso-C14) | cytosol | - | g.30368.CDS.987 | -
DASYNI14: isotetradecanoyl-phosphatidate cytidylyltransferase | CTP + proton + 1,2-diisotetradecanoyl-sn-glycerol 3-phosphate (12-methyl-tridecanoyl, iso-C14) => CDP-1,2-diisotetradecanoylglycerol (12-methyl-tridecanoyl, iso-C14) + Diphosphate | cytosol | - | g.30368.CDS.355 | -
PGSAI14: isotetradecanoyl-CDPdiacylglycerolsn-glycerol-3-phosphate 3-phosphatidyltransferase | CDP-1,2-diisotetradecanoylglycerol (12-methyl-tridecanoyl, iso-C14) + Glycerol 3-phosphate => CMP + proton + Phosphatidylglycerophosphate (12-methyltridecanoyl, iso-C14) | cytosol | - | g.30368.CDS.2023 | -
PSSAI14: isotetradecanoyl-CDPdiacylglycerol-serine O-phosphatidyltransferase | CDP-1,2-diisotetradecanoylglycerol (12-methyl-tridecanoyl, iso-C14) + L-serine => CMP + proton + Phosphatidylserine (12-methyl-tridecanoyl, iso-C14) | cytosol | - | g.30368.CDS.2303 | -
PSDI14: isotetradecanoyl-phosphatidylserine decarboxylase | proton + Phosphatidylserine (12-methyl-tridecanoyl, iso-C14) => carbon dioxide + Phosphatidylethanolamine (12-methyl-tridecanoyl, iso-C14) | cytosol | - | g.30368.CDS.2782 | -
G3PATI15: isopentadecanoyl-glycerol-3-phosphate O-acyltransferase | Glycerol 3-phosphate + proton + fa3coa,Iso-C15:0 CoA Isopentadecanoyl-CoA => 1-isopentadecanoyl-sn-glycerol 3-phosphate (13-methyl-tetradecanoyl, iso-C15) + Coenzyme A | cytosol | - | g.30368.CDS.262 and g.30368.CDS.2125 | -
ACOAAGPATI15: isopentadecanoyl-1-acylglycerol-3-phosphate O-acyltransferase | 1-isopentadecanoyl-sn-glycerol 3-phosphate (13-methyl-tetradecanoyl, iso-C15) + fa3coa,Iso-C15:0 CoA Isopentadecanoyl-CoA => Coenzyme A + proton + 1,2-diisopentadecanoyl-sn-glycerol 3-phosphate (13-methyl-tetradecanoyl, iso-C15) | cytosol | - | g.30368.CDS.987 | -
DASYNI15: isopentadecanoyl-phosphatidate cytidylyltransferase | CTP + proton + 1,2-diisopentadecanoyl-sn-glycerol 3-phosphate (13-methyl-tetradecanoyl, iso-C15) => CDP-1,2-diisopentadecanoylglycerol (13-methyl-tetradecanoyl, iso-C15) + Diphosphate | cytosol | - | g.30368.CDS.355 | -
PGSAI15: isopentadecanoyl-CDPdiacylglycerolsn-glycerol-3-phosphate 3-phosphatidyltransferase | CDP-1,2-diisopentadecanoylglycerol (13-methyl-tetradecanoyl, iso-C15) + Glycerol 3-phosphate => CMP + proton + Phosphatidylglycerophosphate (13-methyltetradecanoyl, iso-C15) | cytosol | - | g.30368.CDS.2023 | -
PSSAI15: isopentadecanoyl-CDPdiacylglycerol-serine O-phosphatidyltransferase | CDP-1,2-diisopentadecanoylglycerol (13-methyl-tetradecanoyl, iso-C15) + L-serine => CMP + proton + Phosphatidylserine (13-methyl-tetradecanoyl, iso-C15) | cytosol | - | g.30368.CDS.2303 | -
PSDI15: isopentadecanoyl-phosphatidylserine decarboxylase | proton + Phosphatidylserine (13-methyl-tetradecanoyl, iso-C15) => carbon dioxide + Phosphatidylethanolamine (13-methyl-tetradecanoyl, iso-C15) | cytosol | - | g.30368.CDS.2782 | -
G3PATI16: isohexadecanoyl-glycerol-3-phosphate O-acyltransferase | Glycerol 3-phosphate + proton + fa6coa,Iso-C16:0 CoA Isohexadecanoyl-CoA => 1-isohexadecanoyl-sn-glycerol 3-phosphate (14-methyl-pentadecanoyl, iso-C16) + Coenzyme A | cytosol | - | g.30368.CDS.2125 and g.30368.CDS.262 | -
ACOAAGPATI16: isohexadecanoyl-1-acylglycerol-3-phosphate O-acyltransferase | 1-isohexadecanoyl-sn-glycerol 3-phosphate (14-methyl-pentadecanoyl, iso-C16) + fa6coa,Iso-C16:0 CoA Isohexadecanoyl-CoA => Coenzyme A + proton + 1,2-diisohexadecanoyl-sn-glycerol 3-phosphate (14-methyl-pentadecanoyl, iso-C16) | cytosol | - | g.30368.CDS.987 | -
DASYNI16: isohexadecanoyl-phosphatidate cytidylyltransferase | CTP + proton + 1,2-diisohexadecanoyl-sn-glycerol 3-phosphate (14-methyl-pentadecanoyl, iso-C16) => CDP-1,2-diisohexadecanoylglycerol (14-methyl-pentadecanoyl, iso-C16) + Diphosphate | cytosol | - | g.30368.CDS.355 | -
PGSAI16: isohexadecanoyl-CDPdiacylglycerolsn-glycerol-3-phosphate 3-phosphatidyltransferase | CDP-1,2-diisohexadecanoylglycerol (14-methyl-pentadecanoyl, iso-C16) + Glycerol 3-phosphate => CMP + proton + Phosphatidylglycerophosphate (14-methylpentadecanoyl, iso-C16) | cytosol | - | g.30368.CDS.2023 | -
PSSAI16: isohexadecanoyl-CDPdiacylglycerol-serine O-phosphatidyltransferase | CDP-1,2-diisohexadecanoylglycerol (14-methyl-pentadecanoyl, iso-C16) + L-serine => CMP + proton + Phosphatidylserine (14-methyl-pentadecanoyl, iso-C16) | cytosol | - | g.30368.CDS.2303 | -
PSDI16: isohexadecanoyl-phosphatidylserine decarboxylase | proton + Phosphatidylserine (14-methyl-pentadecanoyl, iso-C16) => carbon dioxide + Phosphatidylethanolamine (14-methyl-pentadecanoyl, iso-C16) | cytosol | - | g.30368.CDS.2782 | -
G3PATI17: isoheptadecanoyl-glycerol-3-phosphate O-acyltransferase | Glycerol 3-phosphate + fa11coa, Iso-C17:0 CoA Isoheptadecanoyl-CoA => 1-isoheptadecanoyl-sn-glycerol 3-phosphate (15-methyl-hexadecanoyl, iso-C17) + Coenzyme A | cytosol | - | g.30368.CDS.2125 and g.30368.CDS.262 | -
ACOAAGPATI17: isoheptadecanoyl-1-acylglycerol-3-phosphate O-acyltransferase | 1-isoheptadecanoyl-sn-glycerol 3-phosphate (15-methyl-hexadecanoyl, iso-C17) + fa11coa, Iso-C17:0 CoA Isoheptadecanoyl-CoA => Coenzyme A + 1,2-diisoheptadecanoyl-sn-glycerol 3-phosphate (15-methyl-hexadecanoyl, iso-C17) | cytosol | - | g.30368.CDS.987 | -
DASYNI17: isoheptadecanoyl-phosphatidate cytidylyltransferase | CTP + proton + 1,2-diisoheptadecanoyl-sn-glycerol 3-phosphate (15-methyl-hexadecanoyl, iso-C17) => CDP-1,2-diisoheptadecanoylglycerol (15-methyl-hexadecanoyl, iso-C17) + Diphosphate | cytosol | - | g.30368.CDS.355 | -
PGSAI17: isoheptadecanoyl-CDPdiacylglycerolsn-glycerol-3-phosphate 3-phosphatidyltransferase | CDP-1,2-diisoheptadecanoylglycerol (15-methyl-hexadecanoyl, iso-C17) + Glycerol 3-phosphate => CMP + proton + Phosphatidylglycerophosphate (15-methyl-hexadecanoyl, iso-C17) | cytosol | - | g.30368.CDS.2023 | -
PGPPI17: isoheptadecanoyl-Phosphatidylglycerophosphate phosphohydrolase | Water + Phosphatidylglycerophosphate (15-methyl-hexadecanoyl, iso-C17) => Phosphatidylglycerol (15-methyl-hexadecanoyl, iso-C17) + hydrogenphosphate | cytosol | - | unknown gene | -
PSSAI17: isoheptadecanoyl-CDPdiacylglycerol-serine O-phosphatidyltransferase | CDP-1,2-diisoheptadecanoylglycerol (15-methyl-hexadecanoyl, iso-C17) + L-serine => CMP + proton + Phosphatidylserine (15-methyl-hexadecanoyl, iso-C17) | cytosol | - | g.30368.CDS.2303 | -
PSDI17: isoheptadecanoyl-phosphatidylserine decarboxylase | proton + Phosphatidylserine (15-methyl-hexadecanoyl, iso-C17) => carbon dioxide + Phosphatidylethanolamine (15-methyl-hexadecanoyl, iso-C17) | cytosol | - | g.30368.CDS.2782 | -
PAI17P: isoheptadecanoyl-phosphatidic acid phosphatase | Water + 1,2-diisoheptadecanoyl-sn-glycerol 3-phosphate (15-methyl-hexadecanoyl, iso-C17) => 1,2-Diisoheptadecanoyl-sn-glycerol + hydrogenphosphate | cytosol | - | - | -
IHDGK: isoheptadecanoyl-Diacylglycerol kinase | 1,2-Diisoheptadecanoyl-sn-glycerol + ATP => ADP + proton + 1,2-diisoheptadecanoyl-sn-glycerol 3-phosphate (15-methyl-hexadecanoyl, iso-C17) | cytosol | - | g.30368.CDS.362 | -
G3PCT: glycerol-3-phosphate cytidylyltransferase | CTP + Glycerol 3-phosphate + proton => CDPglycerol + Diphosphate | cytosol | 2.7.7.39 | unknown gene | -
G3PD1: Glycerol-3-Phosphate Dehydrogenase (NAD) | Glycerol 3-phosphate + Nicotinamide adenine dinucleotide <=> Dihydroxyacetone phosphate + proton + Nicotinamide adenine dinucleotide - reduced | cytosol | 1.1.1.8, 1.1.1.94 | g.30368.CDS.1038 or g.30368.CDS.1038 | -
G3PD2: glycerol-3-phosphate dehydrogenase (NADP) | Glycerol 3-phosphate + Nicotinamide adenine dinucleotide phosphate <=> Dihydroxyacetone phosphate + proton + Nicotinamide adenine dinucleotide phosphate - reduced | cytosol | 1.1.1.94 | g.30368.CDS.1038 or g.30368.CDS.1038 | -
G3PO: glycerol 3 phosphate oxidase | Glycerol 3-phosphate + O2 => Dihydroxyacetone phosphate + Hydrogen peroxide | cytosol | 1.1.3.21 | g.30368.CDS.586 | -
PSSA180: Phosphatidylserine syntase (n-C18:0) | CDP-1,2-dioctadecanoylglycerol + L-serine => CMP + proton + phosphatidylserine (dioctadecanoyl, n-C18:0) | cytosol | 2.7.8.8 | g.30368.CDS.2303 | -
PSD180: Phosphatidylserine decarboxylase (n-C18:0) | proton + phosphatidylserine (dioctadecanoyl, n-C18:0) => carbon dioxide + phosphatidylethanolamine (dioctadecanoyl, n-C18:0) | cytosol | 4.1.1.65 | g.30368.CDS.2782 | -
APAT: apolipoprotein N acyl transferase | Acetyl-CoA + Water + 2,3,4,5-Tetrahydrodipicolinate <=> N Acetyl L 2 amino 6 oxopimelate + Coenzyme A | cytosol | - | g.30368.CDS.77 | -
DAGK120: diacylglycerol kinase (n-C12:0) | 1,2-Diacyl-sn-glycerol (didodecanoyl, n-C12:0) + ATP => ADP + proton + 1,2-didodecanoyl-sn-glycerol 3-phosphate | cytosol | - | g.30368.CDS.362 | -
DAGK140: diacylglycerol kinase (n-C14:0) | 1,2-Diacyl-sn-glycerol (ditetradecanoyl, n-C14:0) + ATP => ADP + proton + 1,2-ditetradecanoyl-sn-glycerol 3-phosphate | cytosol | - | g.30368.CDS.362 | -
DAGK141: diacylglycerol kinase (n-C14:1) | 1,2-Diacyl-sn-glycerol (ditetradec-7-enoyl, n-C14:1) + ATP => ADP + proton + 1,2-ditetradec-7-enoyl-sn-glycerol 3-phosphate | cytosol | - | g.30368.CDS.362 | -
DAGK160: diacylglycerol kinase (n-C16:0) | 1,2-Diacyl-sn-glycerol (dihexadecanoyl, n-C16:0) + ATP => ADP + proton + 1,2-dihexadecanoyl-sn-glycerol 3-phosphate | cytosol | 2.7.1.107 | g.30368.CDS.362 | -
DAGK161: diacylglycerol kinase (n-C16:1) | 1,2-Diacyl-sn-glycerol (dihexadec-9-enoyl, n-C16:1) + ATP => ADP + proton + 1,2-dihexadec-9-enoyl-sn-glycerol 3-phosphate | cytosol | - | g.30368.CDS.362 | -
DAGK181: diacylglycerol kinase (n-C18:1) | 1,2-Diacyl-sn-glycerol (dioctadec-11-enoyl, n-C18:1) + ATP => ADP + proton + 1,2-dioctadec-11-enoyl-sn-glycerol 3-phosphate | cytosol | - | g.30368.CDS.362 | -
GPDDA1: Glycerophosphodiester Phosphodiesterase (Glycerophosphocholine) | sn-Glycero-3-phosphocholine + Water => Choline + Glycerol 3-phosphate + proton | cytosol | 3.1.4.2, 3.1.4.46 | g.30368.CDS.1390 or g.30368.CDS.1916 | -
CHOLK: Choline Kinase | ATP + Choline => ADP + choline phosphate(1-) + proton | cytosol | 2.7.1.32 | g.30368.CDS.1088 | -
IAPDGK: anteisopentadecanoyl-Diacylglycerol kinase | 1,2-Dianteisopentadecanoyl-sn-glycerol + ATP => ADP + proton + 1,2-dianteisopentadecanoyl-sn-glycerol 3-phosphate (12-methyl-tetradecanoyl, anteiso-C15) | cytosol | - | g.30368.CDS.362 | -
IHXDGK: isohexadecanoyl-Diacylglycerol kinase | 1,2-Diisohexadecanoyl-sn-glycerol + ATP => ADP + proton + 1,2-diisohexadecanoyl-sn-glycerol 3-phosphate (14-methyl-pentadecanoyl, iso-C16) | cytosol | - | g.30368.CDS.362 | -
IPDGK: isopentadecanoyl-Diacylglycerol kinase | 1,2-Diisopentadecanoyl-sn-glycerol + ATP => ADP + proton + 1,2-diisopentadecanoyl-sn-glycerol 3-phosphate (13-methyl-tetradecanoyl, iso-C15) | cytosol | - | g.30368.CDS.362 | -
ITDGK: isotetradecanoyl-Diacylglycerol kinase | 1,2-Diisotetradecanoyl-sn-glycerol + ATP => ADP + proton + 1,2-diisotetradecanoyl-sn-glycerol 3-phosphate (12-methyl-tridecanoyl, iso-C14) | cytosol | - | g.30368.CDS.362 | -
LPLIPAL1E120: Lysophospholipase L1 (2-acylglycerophosphoethanolamine, n-C12:0) | 1-Acyl-sn-glycero-3-phosphoethanolamine (n-C12:0) + Water => laurate + sn-Glycero-3-phosphoethanolamine + proton | cytosol | - | g.30368.CDS.31 | -
GPDDA2: Glycerophosphodiester phosphodiesterase (Glycerophosphoethanolamine) | sn-Glycero-3-phosphoethanolamine + Water => Ethanolamine + Glycerol 3-phosphate + proton | cytosol | 3.1.4.2, 3.1.4.46 | g.30368.CDS.1916 or g.30368.CDS.1390 | -
LPLIPAL1E140: Lysophospholipase L1 (2-acylglycerophosphoethanolamine, n-C14:0) | 1-Acyl-sn-glycero-3-phosphoethanolamine (n-C14:0) + Water => sn-Glycero-3-phosphoethanolamine + proton + tetradecanoate (n-C14:0) | cytosol | - | g.30368.CDS.31 | -
LPLIPAL1E141: Lysophospholipase L1 (2-acylglycerophosphoethanolamine, n-C14:1) | 1-Acyl-sn-glycero-3-phosphoethanolamine (n-C14:1) + Water => sn-Glycero-3-phosphoethanolamine + proton + tetradecenoate (n-C14:1) | cytosol | - | g.30368.CDS.31 | -
LPLIPAL1E160: Lysophospholipase L1 (2-acylglycerophosphoethanolamine, n-C16:0) | 1-Acyl-sn-glycero-3-phosphoethanolamine (n-C16:0) + Water => sn-Glycero-3-phosphoethanolamine + proton + Hexadecanoate (n-C16:0) | cytosol | - | g.30368.CDS.31 | -
LPLIPAL1E161: Lysophospholipase L1 (2-acylglycerophosphoethanolamine, n-C16:1) | 1-Acyl-sn-glycero-3-phosphoethanolamine (n-C16:1) + Water => sn-Glycero-3-phosphoethanolamine + proton + Hexadecenoate (n-C16:1) | cytosol | - | g.30368.CDS.31 | -
LPLIPAL1E180: Lysophospholipase L1 (2-acylglycerophosphoethanolamine, n-C18:0) | 1-Acyl-sn-glycero-3-phosphoethanolamine (n-C18:0) + Water => sn-Glycero-3-phosphoethanolamine + proton + octadecanoate (n-C18:0) | cytosol | - | g.30368.CDS.31 | -
LPLIPAL1E181: Lysophospholipase L1 (2-acylglycerophosphoethanolamine, n-C18:1) | 1-Acyl-sn-glycero-3-phosphoethanolamine (n-C18:1) + Water => sn-Glycero-3-phosphoethanolamine + proton + octadecenoate (n-C18:1) | cytosol | - | g.30368.CDS.31 | -
LPLIPAL1G120: Lysophospholipase L1 (2-acylglycerophosphoglycerol, n-C12:0) | 1-Acyl-sn-glycero-3-phosphoglycerol (n-C12:0) + Water => laurate + Glycerophosphoglycerol + proton | cytosol | - | g.30368.CDS.31 | -
GPDDA4: Glycerophosphodiester phosphodiesterase (Glycerophosphoglycerol) | Glycerophosphoglycerol + Water => Glycerol 3-phosphate + Glycerol + proton | cytosol | 3.1.4.46 | g.30368.CDS.1916 or g.30368.CDS.1390 | -
LPLIPAL1G140: Lysophospholipase L1 (2-acylglycerophosphoglycerol, n-C14:0) | 1-Acyl-sn-glycero-3-phosphoglycerol (n-C14:0) + Water => Glycerophosphoglycerol + proton + tetradecanoate (n-C14:0) | cytosol | - | g.30368.CDS.31 | -
LPLIPAL1G141: Lysophospholipase L1 (2-acylglycerophosphoglycerol, n-C14:1) | 1-Acyl-sn-glycero-3-phosphoglycerol (n-C14:1) + Water => Glycerophosphoglycerol + proton + tetradecenoate (n-C14:1) | cytosol | - | g.30368.CDS.31 | -
LPLIPAL1G160: Lysophospholipase L1 (2-acylglycerophosphoglycerol, n-C16:0) | 1-Acyl-sn-glycero-3-phosphoglycerol (n-C16:0) + Water => Glycerophosphoglycerol + proton + Hexadecanoate (n-C16:0) | cytosol | - | g.30368.CDS.31 | -
LPLIPAL1G161: Lysophospholipase L1 (2-acylglycerophosphoglycerol, n-C16:1) | 1-Acyl-sn-glycero-3-phosphoglycerol (n-C16:1) + Water => Glycerophosphoglycerol + proton + Hexadecenoate (n-C16:1) | cytosol | - | g.30368.CDS.31 | -
LPLIPAL1G180: Lysophospholipase L1 (2-acylglycerophosphoglycerol, n-C18:0) | 1-Acyl-sn-glycero-3-phosphoglycerol (n-C18:0) + Water => Glycerophosphoglycerol + proton + octadecanoate (n-C18:0) | cytosol | - | g.30368.CDS.31 | -
LPLIPAL1G181: Lysophospholipase L1 (2-acylglycerophosphoglycerol, n-C18:1) | 1-Acyl-sn-glycero-3-phosphoglycerol (n-C18:1) + Water => Glycerophosphoglycerol + proton + octadecenoate (n-C18:1) | cytosol | - | g.30368.CDS.31 | -
LPLIPAL2A120: Lysophospholipase L2 (2-acylglycerophosphotidate, n-C12:0) | 2-dodecanoyl-sn-glycerol 3-phosphate + Water => laurate + Glycerol 3-phosphate + 2 proton | cytosol | 3.1.1.5 | g.30368.CDS.31 | -
LPLIPAL2A140: Lysophospholipase L2 (2-acylglycerophosphotidate, n-C14:0) | 2-tetradecanoyl-sn-glycerol 3-phosphate + Water => Glycerol 3-phosphate + 2 proton + tetradecanoate (n-C14:0) | cytosol | 3.1.1.5 | g.30368.CDS.31 | -
LPLIPAL2A141: Lysophospholipase L2 (2-acylglycerophosphotidate, n-C14:1) | 2-tetradec-7-enoyl-sn-glycerol 3-phosphate + Water => Glycerol 3-phosphate + 2 proton + tetradecenoate (n-C14:1) | cytosol | 3.1.1.5 | g.30368.CDS.31 | -
LPLIPAL2A160: Lysophospholipase L2 (2-acylglycerophosphotidate, n-C16:0) | 2-hexadecanoyl-sn-glycerol 3-phosphate + Water => Glycerol 3-phosphate + 2 proton + Hexadecanoate (n-C16:0) | cytosol | 3.1.1.5 | g.30368.CDS.31 | -
LPLIPAL2A161: Lysophospholipase L2 (2-acylglycerophosphotidate, n-C16:1) | 2-hexadec-9-enoyl-sn-glycerol 3-phosphate + Water => Glycerol 3-phosphate + 2 proton + Hexadecenoate (n-C16:1) | cytosol | - | g.30368.CDS.31 | -
LPLIPAL2A180: Lysophospholipase L2 (2-acylglycerophosphotidate, n-C18:0) | 2-octadecanoyl-sn-glycerol 3-phosphate + Water => Glycerol 3-phosphate + 2 proton + octadecanoate (n-C18:0) | cytosol | 3.1.1.5 | g.30368.CDS.31 | -
LPLIPAL2A181: Lysophospholipase L2 (2-acylglycerophosphotidate, n-C18:1) | 2-octadec-11-enoyl-sn-glycerol 3-phosphate + Water => Glycerol 3-phosphate + 2 proton + octadecenoate (n-C18:1) | cytosol | - | g.30368.CDS.31 | -
LPLIPAL2E120: Lysophospholipase L2 (2-acylglycerophosphoethanolamine, n-C12:0) | 2-Acyl-sn-glycero-3-phosphoethanolamine (n-C12:0) + Water => laurate + sn-Glycero-3-phosphoethanolamine + proton | cytosol | - | g.30368.CDS.31 | -
LPLIPAL2E140: Lysophospholipase L2 (2-acylglycerophosphoethanolamine, n-C14:0) | 2-Acyl-sn-glycero-3-phosphoethanolamine (n-C14:0) + Water => sn-Glycero-3-phosphoethanolamine + proton + tetradecanoate (n-C14:0) | cytosol | - | g.30368.CDS.31 | -
LPLIPAL2E141: Lysophospholipase L2 (2-acylglycerophosphoethanolamine, n-C14:1) | 2-Acyl-sn-glycero-3-phosphoethanolamine (n-C14:1) + Water => sn-Glycero-3-phosphoethanolamine + proton + tetradecenoate (n-C14:1) | cytosol | - | g.30368.CDS.31 | -
LPLIPAL2E160: Lysophospholipase L2 (2-acylglycerophosphoethanolamine, n-C16:0) | 2-Acyl-sn-glycero-3-phosphoethanolamine (n-C16:0) + Water => sn-Glycero-3-phosphoethanolamine + proton + Hexadecanoate (n-C16:0) | cytosol | 3.1.1.5 | g.30368.CDS.31 | -
LPLIPAL2E161: Lysophospholipase L2 (2-acylglycerophosphoethanolamine, n-C16:1) | 2-Acyl-sn-glycero-3-phosphoethanolamine (n-C16:1) + Water => sn-Glycero-3-phosphoethanolamine + proton + Hexadecenoate (n-C16:1) | cytosol | - | g.30368.CDS.31 | -
LPLIPAL2E180: Lysophospholipase L2 (2-acylglycerophosphoethanolamine, n-C18:0) | 2-Acyl-sn-glycero-3-phosphoethanolamine (n-C18:0) + Water => sn-Glycero-3-phosphoethanolamine + proton + octadecanoate (n-C18:0) | cytosol | 3.1.1.5 | g.30368.CDS.31 | -
LPLIPAL2E181: Lysophospholipase L2 (2-acylglycerophosphoethanolamine, n-C18:1) | 2-Acyl-sn-glycero-3-phosphoethanolamine (n-C18:1) + Water => sn-Glycero-3-phosphoethanolamine + proton + octadecenoate (n-C18:1) | cytosol | - | g.30368.CDS.31 | -
LPLIPAL2G120: Lysophospholipase L2 (2-acylglycerophosphoglycerol, n-C12:0) | 2-Acyl-sn-glycero-3-phosphoglycerol (n-C12:0) + Water => laurate + Glycerophosphoglycerol + proton | cytosol | - | g.30368.CDS.31 | -
LPLIPAL2G140: Lysophospholipase L2 (2-acylglycerophosphoglycerol, n-C14:0) | 2-Acyl-sn-glycero-3-phosphoglycerol (n-C14:0) + Water => Glycerophosphoglycerol + proton + tetradecanoate (n-C14:0) | cytosol | - | g.30368.CDS.31 | -
LPLIPAL2G141: Lysophospholipase L2 (2-acylglycerophosphoglycerol, n-C14:1) | 2-Acyl-sn-glycero-3-phosphoglycerol (n-C14:1) + Water => Glycerophosphoglycerol + proton + tetradecenoate (n-C14:1) | cytosol | - | g.30368.CDS.31 | -
LPLIPAL2G160: Lysophospholipase L2 (2-acylglycerophosphoglycerol, n-C16:0) | 2-Acyl-sn-glycero-3-phosphoglycerol (n-C16:0) + Water => Glycerophosphoglycerol + proton + Hexadecanoate (n-C16:0) | cytosol | - | g.30368.CDS.31 | -
LPLIPAL2G161: Lysophospholipase L2 (2-acylglycerophosphoglycerol, n-C16:1) | 2-Acyl-sn-glycero-3-phosphoglycerol (n-C16:1) + Water => Glycerophosphoglycerol + proton + Hexadecenoate (n-C16:1) | cytosol | - | g.30368.CDS.31 | -
LPLIPAL2G180: Lysophospholipase L2 (2-acylglycerophosphoglycerol, n-C18:0) | 2-Acyl-sn-glycero-3-phosphoglycerol (n-C18:0) + Water => Glycerophosphoglycerol + proton + octadecanoate (n-C18:0) | cytosol | - | g.30368.CDS.31 | -
LPLIPAL2G181: Lysophospholipase L2 (2-acylglycerophosphoglycerol, n-C18:1) | 2-Acyl-sn-glycero-3-phosphoglycerol (n-C18:1) + Water => Glycerophosphoglycerol + proton + octadecenoate (n-C18:1) | cytosol | - | g.30368.CDS.31 | -
PETHCT: Phosphoethanolamine Cytidyltransferase | CTP + O-phosphonatoethanaminium(1-) + proton => CDP-ethanolamine(1-) + Diphosphate | cytosol | 2.7.7.14 | g.30368.CDS.505 | -